Organism: Bos taurus
Category: Metabolic
Propagated by homology from PW039857

## Description
A triglyceride (TG, triacylglycerol, TAG, or triacylglyceride) is an ester derived from glycerol and three fatty acids. Triglycerides are the main constituents of body fat in humans and other animals, as well as vegetable fat. They are also present in the blood to enable the bidirectional transference of adipose fat and blood glucose from the liver, and are a major component of human skin oils (Wikipedia). De novo biosynthesis of triglycerides is also known as the phosphatidic acid pathway, and it is mainly associated with the liver and adipose tissue. All membrane-localized enzymes are coloured dark green in the image. First, dihydroxyacetone phosphate (or glycerone phosphate) from glycolysis is used by the cytosolic enzyme glycerol-3-phosphate dehydrogenase [NAD(+)] to synthesize sn-glycerol 3-phosphate. Second, the mitochondrial outer membrane enzyme glycerol-3-phosphate acyltransferase esterifies an acyl-group to the sn-1 position of sn-glycerol 3-phosphate to form 1-acyl-sn-glycerol 3-phosphate (lysophosphatidic acid or LPA). The next three steps are localized to the endoplasmic reticulum membrane. The enzyme 1-acyl-sn-glycerol-3-phosphate acyltransferase converts LPA into phosphatidic acid (1,2-diacyl-sn-glycerol 3-phosphate) by esterifying an acyl-group to the sn-2 position of the glycerol backbone. Next, magnesium-dependent phosphatidate phosphatase catalyzes the conversion of phosphatidic acid into diacylglycerol. Last, the enzyme diacylglycerol O-acyltransferase synthesizes triacylglycerol from diacylglycerol and a fatty acyl-CoA.

## Reactions and transport
1. NADH + Dihydroxyacetone phosphate + Hydrogen Ion => NAD + Glycerol 3-phosphate; catalyst: Glycerol-3-phosphate dehydrogenase [NAD(+)], cytoplasmic (GPD1)
2. Anteisopentacosanoyl-CoA + Glycerol 3-phosphate => Coenzyme A + LPA(a-25:0/0:0); catalyst: Dihydroxyacetone phosphate acyltransferase (GNPAT)
3. Transport: LPA(a-25:0/0:0) [Mitochondrial Outer Membrane] => LPA(a-25:0/0:0) [Endoplasmic Reticulum Membrane]
4. LPA(a-25:0/0:0) + Stearoyl-CoA => Coenzyme A + PA(a-25:0/18:0); catalyst: 1-acyl-sn-glycerol-3-phosphate acyltransferase alpha (AGPAT1)
5. Water + PA(a-25:0/18:0) => DG(a-25:0/18:0/0:0) + Phosphate; catalyst: Lipin 1 (LPIN1)
6. DG(a-25:0/18:0/0:0) + Anteisoheptadecanoyl-CoA => TG(a-25:0/18:0/a-17:0) + Coenzyme A; catalyst: Diacylglycerol O-acyltransferase 1 (DGAT1)

## Linked pathways
Glycolysis via Dihydroxyacetone phosphate

## Proteins
Glycerol-3-phosphate dehydrogenase [NAD(+)], cytoplasmic (GPD1, Q5EA88); Dihydroxyacetone phosphate acyltransferase (GNPAT, A4IF87); Lipin 1 (LPIN1, E1BPE8); Diacylglycerol O-acyltransferase 1 (DGAT1, Q8MK44); 1-acyl-sn-glycerol-3-phosphate acyltransferase alpha (AGPAT1, Q95JH2)

## Metabolites
Anteisoheptadecanoyl-CoA; Anteisopentacosanoyl-CoA; Coenzyme A; DG(a-25:0/18:0/0:0); Dihydroxyacetone phosphate; Glycerol 3-phosphate; Hydrogen Ion; LPA(a-25:0/0:0); NAD; NADH; PA(a-25:0/18:0); Phosphate; Stearoyl-CoA; TG(a-25:0/18:0/a-17:0); Water

## References
PMID 8944226

Pathway: De Novo Triacylglycerol Biosynthesis TG(a-25:0/18:0/a-17:0) (SMP0110787, PW111830)